One subsystem of 1382927.3 (emmamglass/Bacterial_Pathogens_GENRE_Database), a genome-scale metabolic model of Helicobacter pylori oki898: 7 reactions and 7 genes.
The model file names no subsystems; reactions are grouped by the subsystem or pathway that their identifiers have in BiGG, VMH, KEGG or MetaCyc, so a group may be only a fragment of its pathway.
The model names genes by KEGG entries, such as hpyj:HPOKI898_04925. These are probably homologs, not this organism's own genes.

1. D-phenylalanine:(acceptor) oxidoreductase (deaminating), EC 1.4.99.1
   D-Phenylalanine + H2O + A <=> Phenylpyruvate + NH3 + AH2  (cytosol)
   Genes: hpyj:HPOKI898_04925

2. Phenylalanine Transaminase, EC 2.6.1.1, 2.6.1.5, 2.6.1.57
   L-Glutamate + Phenylpyruvate <=> 2-Oxoglutarate + L-Phenylalanine  (cytosol)
   Genes: hpyj:HPOKI898_03660

3. 2-phenylacetamide amidohydrolase, EC 3.5.1.4
   2-Phenylacetamide + H2O + H+ <=> PACT + NH3  (cytosol)
   Genes: hpyc:HPOKI112_01760 or vei:Veis_0353

4. Phenylacetate-Coa Ligase, EC 6.2.1.30
   ATP + CoA + PACT => Phenylacetyl-CoA + PPi + AMP + 2 H+  (cytosol)
   Genes: dwd:DSCW_47150

5. 2-hydroxy-6-ketononotrienedioate hydrolase, EC 3.7.1.-, 3.7.1.14
   2-Hydroxy-6-ketononatrienedioate + H2O => Oxopent-4-enoate + H+ + Fumarate  (cytosol)
   Genes: crx:CRECT_1183

6. 2-oxopent-4-enoate hydratase, EC 4.2.1.80
   Oxopent-4-enoate + H2O <=> 4-Hydroxy-2-oxovalerate  (cytosol)
   Genes: ebw:BWG_0239

7. 2-Hydroxy-6-Oxonona-2,4-Diene-1,9-Dioate Succinylhydrolase, EC 3.7.1.-, 3.7.1.14
   2-Hydroxy-6-oxonona-2,4-diene-1,9-dioate + H2O => Succinate + H+ + Oxopent-4-enoate  (cytosol)
   Genes: crx:CRECT_1183

Subsystem: Phenylalanine metabolism